Purine synthesis in Desulfovibrio desulfuricans subsp desulfuricans str ATCC 27774
Subsystem of AGORA2 Desulfovibrio desulfuricans subsp desulfuricans str ATCC 27774, a genome-scale metabolic model of Desulfovibrio desulfuricans subsp desulfuricans str ATCC 27774, version 2.01. It holds 11 reactions and 13 genes.

1. adenylsuccinate lyase (ADSL1r), EC 4.3.2.2
   N6-(1,2-Dicarboxyethyl)-AMP <-> AMP + Fumarate  (cytosol)
   Genes: (WP_012623747.1 or DDES_RS00510) or (WP_012623747.1 or DDES_RS00510)

2. adenylosuccinate lyase (ADSL2r), EC 4.3.2.2
   (S)-2-[5-Amino-1-(5-phospho-D-ribosyl)imidazole-4-carboxamido]succinate <-> 5-Amino-1-(5-Phospho-D-ribosyl)imidazole-4-carboxamide + Fumarate  (cytosol)
   Genes: (DDES_RS00510 or WP_012623747.1) or (DDES_RS00510 or WP_012623747.1)

3. Phosphoribosylaminoimidazolecarboxamide Formyltransferase (AICART), EC 2.1.2.3
   10-Formyltetrahydrofolate + 5-Amino-1-(5-Phospho-D-ribosyl)imidazole-4-carboxamide <-> 5-Formamido-1-(5-phospho-D-ribosyl)imidazole-4-carboxamide + 5,6,7,8-Tetrahydrofolate  (cytosol)
   Genes: 525146.4.2640_12.peg

4. IMP Cyclohydrolase (IMPC), EC 2.1.2.3, 3.5.4.10
   H2O + IMP <-> 5-Formamido-1-(5-phospho-D-ribosyl)imidazole-4-carboxamide  (cytosol)
   Genes: 525146.4.1034.peg

5. Glutamine Phosphoribosyldiphosphate Amidotransferase (GLUPRT), EC 2.4.2.14
   L-glutamine + H2O + 5-Phospho-alpha-D-ribose 1-diphosphate -> L-glutamate + Diphosphate + 5-Phospho-beta-D-ribosylamine  (cytosol)
   Genes: 525146.4.10.peg

6. phosphoribosylglycinamide synthetase (PRAGS), EC 6.3.4.13
   ATP + Glycine + 5-Phospho-beta-D-ribosylamine -> ADP + N1-(5-Phospho-D-ribosyl)glycinamide + H+ + phosphate  (cytosol)
   Genes: 525146.4.2708.peg

7. phosphoribosylglycinamide formyltransferase, irreversible (GARFTi), EC 2.1.2.2
   10-Formyltetrahydrofolate + N1-(5-Phospho-D-ribosyl)glycinamide -> N2-Formyl-N1-(5-phospho-D-ribosyl)glycinamide + H+ + 5,6,7,8-Tetrahydrofolate  (cytosol)
   Genes: 525146.4.2581_3.peg

8. Phosphoribosylformylglycinamidine Synthase (PRFGS), EC 6.3.5.3
   ATP + N2-Formyl-N1-(5-phospho-D-ribosyl)glycinamide + L-glutamine + H2O -> ADP + 2-(Formamido)-N1-(5-phospho-D-ribosyl)acetamidine + L-glutamate + H+ + phosphate  (cytosol)
   Genes: 525146.4.1155_6.peg or 525146.4.2222_7_5.peg or 525146.4.2222_7_5.peg

9. phosphoribosylaminoimidazole synthase (PRAIS), EC 6.3.3.1
   ATP + 2-(Formamido)-N1-(5-phospho-D-ribosyl)acetamidine -> ADP + 5-amino-1-(5-phospho-D-ribosyl)imidazole + 2 H+ + phosphate  (cytosol)
   Genes: 525146.4.2132_8.peg

10. Phosphoribosylaminoimidazole carboxylase (AIRC4), EC 4.1.1.21
   5-amino-1-(5-phospho-D-ribosyl)imidazole + ATP + Bicarbonate -> 5-amino-1-(5-phospho-D-ribosyl)imidazole-4-carboxylate + ADP + H+ + phosphate  (cytosol)
   Genes: 525146.4.2707_22.peg

11. phosphoribosylaminoimidazolesuccinocarboxamide synthase (PRASCSi), EC 6.3.2.6
   5-amino-1-(5-phospho-D-ribosyl)imidazole-4-carboxylate + L-aspartate + ATP -> (S)-2-[5-Amino-1-(5-phospho-D-ribosyl)imidazole-4-carboxamido]succinate + ADP + H+ + phosphate  (cytosol)
   Genes: 525146.4.1243_10.peg or 525146.4.374_10.peg

Genes: WP_012623747.1, DDES_RS00510, 525146.4.2640_12.peg, 525146.4.2707_22.peg, 525146.4.2581_3.peg, 525146.4.10.peg, 525146.4.1034.peg, 525146.4.2708.peg, 525146.4.2132_8.peg, 525146.4.1243_10.peg, 525146.4.374_10.peg, 525146.4.1155_6.peg, 525146.4.2222_7_5.peg